# De Novo Triacylglycerol Biosynthesis TG(18:2(9Z,12Z)/18:1(9Z)/20:2(11Z,14Z)) (SMP0150999)

Organism: Bos taurus
Category: Metabolite Pathway / Metabolic
Propagated by homology from SMP0016097

## Description
A triglyceride (TG, triacylglycerol, TAG, or triacylglyceride) is an ester derived from glycerol and three fatty acids. Triglycerides are the main constituents of body fat in humans and other animals, as well as vegetable fat. They are also present in the blood to enable the bidirectional transference of adipose fat and blood glucose from the liver, and are a major component of human skin oils. (Wikipedia) De novo biosynthesis of triglycerides is also known as the phosphatidic acid pathway, and it is mainly associated with the liver and adipose tissue. All membrane-localized enzymes are coloured dark green in the image. First, dihydroxyacetone phosphate (or glycerone phosphate) from glycolysis is used by the cytosolic enzyme glycerol-3-phosphate dehydrogenase [NAD(+)] to synthesize sn-glycerol 3-phosphate. Second, the mitochondrial outer membrane enzyme glycerol-3-phosphate acyltransferase esterifies an acyl-group to the sn-1 position of sn-glycerol 3-phosphate to form 1-acyl-sn-glycerol 3-phosphate (lysophosphatidic acid or LPA). The next three steps are localized to the endoplasmic reticulum membrane. The enzyme 1-acyl-sn-glycerol-3-phosphate acyltransferase converts LPA into phosphatidic acid (1,2-diacyl-sn-glycerol 3-phosphate) by esterifying an acyl-group to the sn-2 position of the glycerol backbone. Next, magnesium-dependent phosphatidate phosphatase catalyzes the conversion of phosphatidic acid into diacylglycerol. Last, the enzyme diacylglycerol O-acyltransferase synthesizes triacylglycerol from diacylglycerol and a fatty acyl-CoA.

## Reactions among these elements
1. Dihydroxyacetone phosphate + NADH => Glycerol 3-phosphate + NAD; catalyst: Glycerol-3-phosphate dehydrogenase [NAD(+)], cytoplasmic (GPD1)
2. Linoleoyl-CoA + Glycerol 3-phosphate => Coenzyme A + LysoPA(18:2(9Z,12Z)/0:0); catalyst: Glycerol-3-phosphate acyltransferase (GNPAT), glycerol-3-phosphate acyltransferase
3. LysoPA(18:2(9Z,12Z)/0:0) + Oleoyl-CoA => Coenzyme A + PA(18:2(9Z,12Z)/18:1(9Z)); catalyst: 1-Acyl-sn-glycerol-3-phosphate acyltransferase
4. PA(18:2(9Z,12Z)/18:1(9Z)) + Water => DG(18:2(9Z,12Z)/18:1(9Z)/0:0) + Phosphate; catalyst: Phosphatidate phosphatase
5. DG(18:2(9Z,12Z)/18:1(9Z)/0:0) + Eicosadienoyl-CoA => TG(18:2(9Z,12Z)/18:1(9Z)/20:2(11Z,14Z))[iso6] + Coenzyme A; catalyst: Diacylglycerol O-acyltransferase

## Proteins
Glycerol-3-phosphate dehydrogenase [NAD(+)], cytoplasmic (GPD1, Q5EA88)

## Metabolites
Coenzyme A; DG(18:2(9Z,12Z)/18:1(9Z)/0:0); Dihydroxyacetone phosphate; Eicosadienoyl-CoA; Glycerol 3-phosphate; Hydrogen Ion; Linoleoyl-CoA; LysoPA(18:2(9Z,12Z)/0:0); NAD; NADH; Oleoyl-CoA; PA(18:2(9Z,12Z)/18:1(9Z)); Phosphate; TG(18:2(9Z,12Z)/18:1(9Z)/20:2(11Z,14Z))[iso6]; Water

## References
PMID 16305752, PMID 16276094, PMID 11860120, PMID 19393038, PMID 11827942, PMID 12077321